pyruvate fermentation to acetone in an organism or community that the file does not name
Subsystem of filtered-Reactions.tbl (DriesClose/Validation-PaRMMoSaHN), a genome-scale metabolic model of an organism or community that the file does not name. It holds 5 reactions and 10 genes.

reaction | equation | compartment | EC | gene rule | PMID
rxn00178_c0: Acetyl-CoA:acetyl-CoA C-acetyltransferase | 2 Acetyl-CoA ⇌ CoA + Acetoacetyl-CoA | cytosol | 2.3.1.16, 2.3.1.9 | OCPOBL_18985 | -
rxn00874_c0: butanoyl-CoA:acetyl-CoA C-butanoyltransferase | Acetyl-CoA + Butyryl-CoA ⇌ CoA + 3-Oxohexanoyl-CoA | cytosol | 2.3.1.9, 2.3.1.16 | OCPOBL_18985 | -
rxn05938_c0: pyruvate ferredoxin oxidoreductase | CO2 + H+ + Acetyl-CoA + 2 Reducedferredoxin ⇌ Pyruvate + CoA + 2 Oxidizedferredoxin | cytosol | 1.2.7.1, 1.2.7.2 | OCPOBL_25175 | -
rxn10951_c0: PDH2 | Pyruvate + 2 H+ + CoA + FMN → CO2 + Acetyl-CoA + FMNH2 | cytosol | 1.2.7.1, 1.2.7.2 | OCPOBL_25175 | -
rxn05940_c0: 2-oxobutanoate:ferredoxin 2-oxidoreductase (CoA-propionylating) | CoA + 2-Oxobutyrate + 2 Oxidizedferredoxin → CO2 + H+ + Propionyl-CoA + 2 Reducedferredoxin | cytosol | 1.2.7.1, 1.2.7.2 | (OCPOBL_00450 or OCPOBL_19105 or OCPOBL_28265) and (OCPOBL_00455 or OCPOBL_19100 or OCPOBL_28270) and (OCPOBL_03960 or OCPOBL_26950) and OCPOBL_25175 | -